Fatty acid synthesis in Staphylococcus aureus subsp aureus CIG1612
Subsystem of AGORA2 Staphylococcus aureus subsp aureus CIG1612, a genome-scale metabolic model of Staphylococcus aureus subsp aureus CIG1612, version 2.01. It holds 124 reactions and 11 genes.

1. 2-methylpropionyl-ACPmalonyl-[acyl-carrier-protein] C-acyltransferase (decarboxylating), EC 2.3.1.41
   2-methylpropionyl-ACP,isobutyryl-ACP + H+ + Malonyl-[acyl-carrier protein] → 4-methyl-3-oxo-pentanoyl-ACP + acyl carrier protein + CO2  (cytosol)
   Genes: DH51_RS11560 and DH51_RS11555

2. 4-methyl-3-oxo-pentanoyl-ACPNADP+ oxidoreductase, EC 1.1.1.100
   4-methyl-3-oxo-pentanoyl-ACP + H+ + NADPH ⇌ 4-methyl-3-hydroxy-pentanoyl-ACP + NADP+  (cytosol)
   Genes: DH51_RS12835

3. 3-methylbutanoyl-ACPmalonyl-[acyl-carrier-protein] C-acyltransferase (decarboxylating), EC 2.3.1.41
   3-methylbutanoyl-ACP,isovaleryl-ACP + H+ + Malonyl-[acyl-carrier protein] → 5-methyl-3-oxo-hexanoyl-ACP + acyl carrier protein + CO2  (cytosol)
   Genes: DH51_RS11555 and DH51_RS11560

4. 5-methyl-3-oxo-hexanoyl-ACPNADP+ oxidoreductase, EC 1.1.1.100
   5-methyl-3-oxo-hexanoyl-ACP + H+ + NADPH ⇌ 5-methyl-3-hydroxy-hexanoyl-ACP + NADP+  (cytosol)
   Genes: DH51_RS12835

5. 5-methyl-3-hydroxy-hexanoyl-ACP hydro-lyase, EC 4.2.1.59
   5-methyl-3-hydroxy-hexanoyl-ACP → 5-methyl-trans-hex-2-enoyl-ACP + H2O  (cytosol)

6. 5-methyl-trans-hex-2-enoyl-ACPNAD+ oxidoreductase (A-specific), EC 1.3.1.9
   5-methyl-trans-hex-2-enoyl-ACP + H+ + NADH → 5-methyl-hexanoyl-ACP + NAD+  (cytosol)
   Genes: DH51_RS11690

7. 5-methyl-hexanoyl-ACPmalonyl-[acyl-carrier-protein] C-acyltransferase (decarboxylating), EC 2.3.1.41
   5-methyl-hexanoyl-ACP + H+ + Malonyl-[acyl-carrier protein] → 7-methyl-3-oxo-octanoyl-ACP + acyl carrier protein + CO2  (cytosol)
   Genes: DH51_RS11555 and DH51_RS11560

8. 7-methyl-3-oxo-octanoyl-ACPNADP+ oxidoreductase, EC 1.1.1.100
   7-methyl-3-oxo-octanoyl-ACP + H+ + NADPH ⇌ 7-methyl-3-hydroxy-octanoyl-ACP + NADP+  (cytosol)
   Genes: DH51_RS12835

9. 7-methyl-3-hydroxy-octanoyl-ACP hydro-lyase, EC 4.2.1.59
   7-methyl-3-hydroxy-octanoyl-ACP → 7-methyl-trans-oct-2-enoyl-ACP + H2O  (cytosol)

10. 7-methyl-trans-oct-2-enoyl-ACPNAD+ oxidoreductase (A-specific), EC 1.3.1.9
   7-methyl-trans-oct-2-enoyl-ACP + H+ + NADH → 7-methyl-octanoyl-ACP + NAD+  (cytosol)
   Genes: DH51_RS11690

11. 7-methyl-octanoyl-ACPmalonyl-[acyl-carrier-protein] C-acyltransferase (decarboxylating), EC 2.3.1.41
   7-methyl-octanoyl-ACP + H+ + Malonyl-[acyl-carrier protein] → 9-methyl-3-oxo-decanoyl-ACP + acyl carrier protein + CO2  (cytosol)
   Genes: DH51_RS11560 and DH51_RS11555

12. 9-methyl-3-oxo-decanoyl-ACPNADP+ oxidoreductase, EC 1.1.1.100
   9-methyl-3-oxo-decanoyl-ACP + H+ + NADPH ⇌ 9-methyl-3-hydroxy-decanoyl-ACP + NADP+  (cytosol)
   Genes: DH51_RS12835

13. 9-methyl-3-hydroxy-decanoyl-ACP hydro-lyase, EC 4.2.1.59
   9-methyl-3-hydroxy-decanoyl-ACP → 9-methyl-trans-dec-2-enoyl-ACP + H2O  (cytosol)

14. 9-methyl-trans-dec-2-enoyl-ACPNAD+ oxidoreductase (A-specific), EC 1.3.1.9
   9-methyl-trans-dec-2-enoyl-ACP + H+ + NADH → 9-methyl-decanoyl-ACP + NAD+  (cytosol)
   Genes: DH51_RS11690

15. 9-methyl-decanoyl-ACPmalonyl-[acyl-carrier-protein] C-acyltransferase (decarboxylating), EC 2.3.1.41
   9-methyl-decanoyl-ACP + H+ + Malonyl-[acyl-carrier protein] → 11-methyl-3-oxo-dodecanoyl-ACP + acyl carrier protein + CO2  (cytosol)
   Genes: DH51_RS11560 and DH51_RS11555

16. 11-methyl-3-oxo-dodecanoyl-ACPNADP+ oxidoreductase, EC 1.1.1.100
   11-methyl-3-oxo-dodecanoyl-ACP + H+ + NADPH ⇌ 11-methyl-3-hydroxy-dodecanoyl-ACP + NADP+  (cytosol)
   Genes: DH51_RS12835

17. 11-methyl-3-hydroxy-dodecanoyl-ACP hydro-lyase, EC 4.2.1.59
   11-methyl-3-hydroxy-dodecanoyl-ACP → 11-methyl-trans-dodec-2-enoyl-ACP + H2O  (cytosol)

18. 11-methyl-trans-dodec-2-enoyl-ACPNAD+ oxidoreductase (A-specific), EC 1.3.1.9
   11-methyl-trans-dodec-2-enoyl-ACP + H+ + NADH → 11-methyl-dodecanoyl-ACP + NAD+  (cytosol)
   Genes: DH51_RS11690

19. 11-methyl-dodecanoyl-ACPmalonyl-[acyl-carrier-protein] C-acyltransferase (decarboxylating), EC 2.3.1.41
   11-methyl-dodecanoyl-ACP + H+ + Malonyl-[acyl-carrier protein] → 13-methyl-3-oxo-tetra-decanoyl-ACP + acyl carrier protein + CO2  (cytosol)
   Genes: DH51_RS11555 and DH51_RS11560

20. 13-methyl-3-oxo-tetra-decanoyl-ACPNADP+ oxidoreductase, EC 1.1.1.100
   13-methyl-3-oxo-tetra-decanoyl-ACP + H+ + NADPH ⇌ 13-methyl-3-hydroxy-tetra-decanoyl-ACP + NADP+  (cytosol)
   Genes: DH51_RS12835

21. 13-methyl-3-hydroxy-tetra-decanoyl-ACP hydro-lyase, EC 4.2.1.59
   13-methyl-3-hydroxy-tetra-decanoyl-ACP → 13-methyl-trans-tetra-dec-2-enoyl-ACP + H2O  (cytosol)

22. 13-methyl-trans-tetra-dec-2-enoyl-ACPNAD+ oxidoreductase (A-specific), EC 1.3.1.9
   13-methyl-trans-tetra-dec-2-enoyl-ACP + H+ + NADH → 13-methyl-tetra-decanoyl-ACP + NAD+  (cytosol)
   Genes: DH51_RS11690

23. 13-methyl-tetra-decanoyl-ACPmalonyl-[acyl-carrier-protein] C-acyltransferase (decarboxylating), EC 2.3.1.41
   13-methyl-tetra-decanoyl-ACP + H+ + Malonyl-[acyl-carrier protein] → 15-methyl-3-oxo-hexa-decanoyl-ACP + acyl carrier protein + CO2  (cytosol)
   Genes: DH51_RS11555 and DH51_RS11560

24. 15-methyl-3-oxo-hexa-decanoyl-ACPNADP+ oxidoreductase, EC 1.1.1.100
   15-methyl-3-oxo-hexa-decanoyl-ACP + H+ + NADPH ⇌ 15-methyl-3-hydroxy-hexa-decanoyl-ACP + NADP+  (cytosol)
   Genes: DH51_RS12835

25. 15-methyl-3-hydroxy-hexa-decanoyl-ACP hydro-lyase, EC 4.2.1.59
   15-methyl-3-hydroxy-hexa-decanoyl-ACP → 15-methyl-trans-hexa-dec-2-enoyl-ACP + H2O  (cytosol)

26. 15-methyl-trans-hexa-dec-2-enoyl-ACPNAD+ oxidoreductase (A-specific), EC 1.3.1.9
   15-methyl-trans-hexa-dec-2-enoyl-ACP + H+ + NADH → 15-methyl-hexa-decanoyl-ACP + NAD+  (cytosol)
   Genes: DH51_RS11690

27. 4-methyl-3-oxo-hexanoyl-ACPmalonyl-[acyl-carrier-protein] C-acyltransferase (decarboxylating), EC 2.3.1.41
   2-methylbutanoyl-ACP,2-methylbutyryl-ACP + H+ + Malonyl-[acyl-carrier protein] → 4-methyl-3-oxo-hexanoyl-ACP + acyl carrier protein + CO2  (cytosol)
   Genes: DH51_RS11555 and DH51_RS11560

28. 4-methyl-3-oxo-hexanoyl-ACPNADP+ oxidoreductase, EC 1.1.1.100
   4-methyl-3-oxo-hexanoyl-ACP + H+ + NADPH ⇌ 4-methyl-3-hydroxy-hexanoyl-ACP + NADP+  (cytosol)
   Genes: DH51_RS12835

29. 4-methyl-3-hydroxy-hexanoyl-ACP hydro-lyase, EC 4.2.1.59
   4-methyl-3-hydroxy-hexanoyl-ACP → 4-methyl-trans-hex-2-enoyl-ACP + H2O  (cytosol)

30. 4-methyl-trans-hex-2-enoyl-ACPNAD+ oxidoreductase (A-specific), EC 1.3.1.9
   4-methyl-trans-hex-2-enoyl-ACP + H+ + NADH → 4-methyl-hexanoyl-ACP + NAD+  (cytosol)
   Genes: DH51_RS11690

31. 4-methyl-hexanoyl-ACPmalonyl-[acyl-carrier-protein] C-acyltransferase (decarboxylating), EC 2.3.1.41
   4-methyl-hexanoyl-ACP + H+ + Malonyl-[acyl-carrier protein] → 6-methyl-3-oxo-octanoyl-ACP + acyl carrier protein + CO2  (cytosol)
   Genes: DH51_RS11555 and DH51_RS11560

32. 6-methyl-3-oxo-octanoyl-ACPNADP+ oxidoreductase, EC 1.1.1.100
   6-methyl-3-oxo-octanoyl-ACP + H+ + NADPH ⇌ 6-methyl-3-hydroxy-octanoyl-ACP + NADP+  (cytosol)
   Genes: DH51_RS12835

33. 6-methyl-3-hydroxy-octanoyl-ACP hydro-lyase, EC 4.2.1.59
   6-methyl-3-hydroxy-octanoyl-ACP → 6-methyl-trans-oct-2-enoyl-ACP + H2O  (cytosol)

34. 6-methyl-trans-oct-2-enoyl-ACPNAD+ oxidoreductase (A-specific), EC 1.3.1.9
   6-methyl-trans-oct-2-enoyl-ACP + H+ + NADH → 6-methyl-octanoyl-ACP + NAD+  (cytosol)
   Genes: DH51_RS11690

35. 6-methyl-octanoyl-ACPmalonyl-[acyl-carrier-protein] C-acyltransferase (decarboxylating), EC 2.3.1.41
   6-methyl-octanoyl-ACP + H+ + Malonyl-[acyl-carrier protein] → 8-methyl-3-oxo-decanoyl-ACP + acyl carrier protein + CO2  (cytosol)
   Genes: DH51_RS11555 and DH51_RS11560

36. 8-methyl-3-oxo-decanoyl-ACPNADP+ oxidoreductase, EC 1.1.1.100
   8-methyl-3-oxo-decanoyl-ACP + H+ + NADPH ⇌ 8-methyl-3-hydroxy-decanoyl-ACP + NADP+  (cytosol)
   Genes: DH51_RS12835

37. 8-methyl-3-hydroxy-decanoyl-ACP hydro-lyase, EC 4.2.1.59
   8-methyl-3-hydroxy-decanoyl-ACP → 8-methyl-trans-dec-2-enoyl-ACP + H2O  (cytosol)

38. 8-methyl-trans-dec-2-enoyl-ACPNAD+ oxidoreductase (A-specific), EC 1.3.1.9
   8-methyl-trans-dec-2-enoyl-ACP + H+ + NADH → 8-methyl-decanoyl-ACP + NAD+  (cytosol)
   Genes: DH51_RS11690

39. 8-methyl-decanoyl-ACPmalonyl-[acyl-carrier-protein] C-acyltransferase (decarboxylating), EC 2.3.1.41
   8-methyl-decanoyl-ACP + H+ + Malonyl-[acyl-carrier protein] → 10-methyl-3-oxo-dodecanoyl-ACP + acyl carrier protein + CO2  (cytosol)
   Genes: DH51_RS11560 and DH51_RS11555

40. 10-methyl-3-oxo-dodecanoyl-ACPNADP+ oxidoreductase, EC 1.1.1.100
   10-methyl-3-oxo-dodecanoyl-ACP + H+ + NADPH ⇌ 10-methyl-3-hydroxy-dodecanoyl-ACP + NADP+  (cytosol)
   Genes: DH51_RS12835

41. 10-methyl-3-hydroxy-dodecanoyl-ACP hydro-lyase, EC 4.2.1.59
   10-methyl-3-hydroxy-dodecanoyl-ACP → 10-methyl-trans-dodec-2-enoyl-ACP + H2O  (cytosol)

42. 10-methyl-trans-dodec-2-enoyl-ACPNAD+ oxidoreductase (A-specific), EC 1.3.1.9
   10-methyl-trans-dodec-2-enoyl-ACP + H+ + NADH → 10-methyl-dodecanoyl-ACP + NAD+  (cytosol)
   Genes: DH51_RS11690

43. 10-methyl-dodecanoyl-ACPmalonyl-[acyl-carrier-protein] C-acyltransferase (decarboxylating), EC 2.3.1.41
   10-methyl-dodecanoyl-ACP + H+ + Malonyl-[acyl-carrier protein] → 12-methyl-3-oxo-tetra-decanoyl-ACP + acyl carrier protein + CO2  (cytosol)
   Genes: DH51_RS11560 and DH51_RS11555

44. 12-methyl-3-oxo-tetra-decanoyl-ACPNADP+ oxidoreductase, EC 1.1.1.100
   12-methyl-3-oxo-tetra-decanoyl-ACP + H+ + NADPH ⇌ 12-methyl-3-hydroxy-tetra-decanoyl-ACP + NADP+  (cytosol)
   Genes: DH51_RS12835

45. 12-methyl-3-hydroxy-tetra-decanoyl-ACP hydro-lyase, EC 4.2.1.59
   12-methyl-3-hydroxy-tetra-decanoyl-ACP → 12-methyl-trans-tetra-dec-2-enoyl-ACP + H2O  (cytosol)

46. 12-methyl-trans-tetra-dec-2-enoyl-ACPNAD+ oxidoreductase (A-specific), EC 1.3.1.9
   12-methyl-trans-tetra-dec-2-enoyl-ACP + H+ + NADH → 12-methyl-tetra-decanoyl-ACP + NAD+  (cytosol)
   Genes: DH51_RS11690

47. 12-methyl-tetra-decanoyl-ACPmalonyl-[acyl-carrier-protein] C-acyltransferase (decarboxylating), EC 2.3.1.41
   12-methyl-tetra-decanoyl-ACP + H+ + Malonyl-[acyl-carrier protein] → 14-methyl-3-oxo-hexa-decanoyl-ACP + acyl carrier protein + CO2  (cytosol)
   Genes: DH51_RS11555 and DH51_RS11560

48. 14-methyl-3-oxo-hexa-decanoyl-ACPNADP+ oxidoreductase, EC 1.1.1.100
   14-methyl-3-oxo-hexa-decanoyl-ACP + H+ + NADPH ⇌ 14-methyl-3-hydroxy-hexa-decanoyl-ACP + NADP+  (cytosol)
   Genes: DH51_RS12835

49. 14-methyl-3-hydroxy-hexa-decanoyl-ACP hydro-lyase, EC 4.2.1.59
   14-methyl-3-hydroxy-hexa-decanoyl-ACP → 14-methyl-trans-hexa-dec-2-enoyl-ACP + H2O  (cytosol)

50. 14-methyl-trans-hexa-dec-2-enoyl-ACPNAD+ oxidoreductase (A-specific), EC 1.3.1.9
   14-methyl-trans-hexa-dec-2-enoyl-ACP + H+ + NADH → 14-methyl-hexa-decanoyl-ACP + NAD+  (cytosol)
   Genes: DH51_RS11690

51. acyl-CoA dehydrogenase (octanoyl-CoA), reversed, EC 1.3.8.7, 1.3.8.8
   H+ + NADH + trans-Oct-2-enoyl-CoA → NAD+ + Octanoyl-CoA (n-C8:0CoA)  (cytosol)
   Genes: DH51_RS07470 or DH51_RS04265

52. acyl-CoA dehydrogenase (decanoyl-CoA), reversed, EC 1.3.8.7, 1.3.8.8
   trans-Dec-2-enoyl-CoA + H+ + NADH → Decanoyl-CoA (n-C10:0CoA) + NAD+  (cytosol)
   Genes: DH51_RS04265 or DH51_RS07470

53. acyl-CoA dehydrogenase (dodecanoyl-CoA), reversed, EC 1.3.8.7, 1.3.8.8
   trans-Dodec-2-enoyl-CoA + H+ + NADH → Dodecanoyl-CoA (n-C12:0CoA) + NAD+  (cytosol)
   Genes: DH51_RS04265 or DH51_RS07470

54. acyl-CoA dehydrogenase (tetradecanoyl-CoA), reversed, EC 1.3.8.7, 1.3.8.8
   H+ + NADH + trans-Tetradec-2-enoyl-CoA → NAD+ + Tetradecanoyl-CoA (n-C14:0CoA)  (cytosol)
   Genes: DH51_RS04265 or DH51_RS07470

55. acyl-CoA dehydrogenase (hexadecanoyl-CoA), irreversible, EC 1.3.8.7, 1.3.8.8
   H+ + trans-Hexadec-2-enoyl-CoA + NADH → NAD+ + Palmitoyl-CoA (n-C16:0CoA)  (cytosol)
   Genes: DH51_RS07470 or DH51_RS04265

56. 10-methyl-trans-undec-2-enoyl-ACPNAD+ oxidoreductase (A-specific), EC 1.3.1.9
   10-methyl-trans-undec-2-enoyl-ACP + H+ + NADH → 10-methyl-undecanoyl-ACP + NAD+  (cytosol)
   Genes: DH51_RS11690

57. 10-methyl-undecanoyl-ACPmalonyl-[acyl-carrier-protein] C-acyltransferase (decarboxylating), EC 2.3.1.41
   10-methyl-undecanoyl-ACP + H+ + Malonyl-[acyl-carrier protein] → 12-methyl-3-oxo-tridecanoyl-ACP + acyl carrier protein + CO2  (cytosol)
   Genes: DH51_RS11555 and DH51_RS11560

58. 12-methyl-3-oxo-tridecanoyl-ACPNADP+ oxidoreductase, EC 1.1.1.100
   12-methyl-3-oxo-tridecanoyl-ACP + H+ + NADPH ⇌ 12-methyl-3-hydroxy-tridecanoyl-ACP + NADP+  (cytosol)
   Genes: DH51_RS12835

59. 12-methyl-trans-tridec-2-enoyl-ACPNAD+ oxidoreductase (A-specific), EC 1.3.1.9
   12-methyl-trans-tridec-2-enoyl-ACP + H+ + NADH → 12-methyl-tridecanoyl-ACP + NAD+  (cytosol)
   Genes: DH51_RS11690

60. 12-methyl-tridecanoyl-ACPmalonyl-[acyl-carrier-protein] C-acyltransferase (decarboxylating), EC 2.3.1.41
   12-methyl-tridecanoyl-ACP + H+ + Malonyl-[acyl-carrier protein] → 14-methyl-3-oxo-pentadecanoyl-ACP + acyl carrier protein + CO2  (cytosol)
   Genes: DH51_RS11555 and DH51_RS11560

61. 14-methyl-3-oxo-pentadecanoyl-ACPNADP+ oxidoreductase, EC 1.1.1.100
   14-methyl-3-oxo-pentadecanoyl-ACP + H+ + NADPH ⇌ 14-methyl-3-hydroxy-pentadecanoyl-ACP + NADP+  (cytosol)
   Genes: DH51_RS12835

62. 14-methyl-trans-pentadec-2-enoyl-ACPNAD+ oxidoreductase (A-specific), EC 1.3.1.9
   14-methyl-trans-pentadec-2-enoyl-ACP + H+ + NADH → 14-methyl-pentadecanoyl-ACP + NAD+  (cytosol)
   Genes: DH51_RS11690

63. 4-methyl-trans-pent-2-enoyl-ACPNAD+ oxidoreductase (A-specific), EC 1.3.1.9
   4-methyl-trans-pent-2-enoyl-ACP + H+ + NADH → 4-methyl-pentanoyl-ACP + NAD+  (cytosol)
   Genes: DH51_RS11690

64. 4-methyl-pentanoyl-ACPmalonyl-[acyl-carrier-protein] C-acyltransferase (decarboxylating), EC 2.3.1.41
   4-methyl-pentanoyl-ACP + H+ + Malonyl-[acyl-carrier protein] → 6-methyl-3-oxo-heptanoyl-ACP + acyl carrier protein + CO2  (cytosol)
   Genes: DH51_RS11560 and DH51_RS11555

65. 6-methyl-3-oxo-heptanoyl-ACPNADP+ oxidoreductase, EC 1.1.1.100
   6-methyl-3-oxo-heptanoyl-ACP + H+ + NADPH ⇌ 6-methyl-3-hydroxy-heptanoyl-ACP + NADP+  (cytosol)
   Genes: DH51_RS12835

66. 6-methyl-trans-hept-2-enoyl-ACPNAD+ oxidoreductase (A-specific), EC 1.3.1.9
   6-methyl-trans-hept-2-enoyl-ACP + H+ + NADH → 6-methyl-heptanoyl-ACP + NAD+  (cytosol)
   Genes: DH51_RS11690

67. 6-methyl-heptanoyl-ACPmalonyl-[acyl-carrier-protein] C-acyltransferase (decarboxylating), EC 2.3.1.41
   6-methyl-heptanoyl-ACP + H+ + Malonyl-[acyl-carrier protein] → 8-methyl-3-oxo-nonanoyl-ACP + acyl carrier protein + CO2  (cytosol)
   Genes: DH51_RS11555 and DH51_RS11560

68. 8-methyl-3-oxo-nonanoyl-ACPNADP+ oxidoreductase, EC 1.1.1.100
   8-methyl-3-oxo-nonanoyl-ACP + H+ + NADPH ⇌ 8-methyl-3-hydroxy-nonanoyl-ACP + NADP+  (cytosol)
   Genes: DH51_RS12835

69. 8-methyl-trans-non-2-enoyl-ACPNAD+ oxidoreductase (A-specific), EC 1.3.1.9
   8-methyl-trans-non-2-enoyl-ACP + H+ + NADH → 8-methyl-nonanoyl-ACP + NAD+  (cytosol)
   Genes: DH51_RS11690

70. 8-methyl-nonanoyl-ACPmalonyl-[acyl-carrier-protein] C-acyltransferase (decarboxylating), EC 2.3.1.41
   8-methyl-nonanoyl-ACP + H+ + Malonyl-[acyl-carrier protein] → 10-methyl-3-oxo-undecanoyl-ACP + acyl carrier protein + CO2  (cytosol)
   Genes: DH51_RS11555 and DH51_RS11560

71. 10-methyl-3-oxo-undecanoyl-ACPNADP+ oxidoreductase, EC 1.1.1.100
   10-methyl-3-oxo-undecanoyl-ACP + H+ + NADPH ⇌ 10-methyl-3-hydroxy-undecanoyl-ACP + NADP+  (cytosol)
   Genes: DH51_RS12835

72. 2-Methylprop-2-enoyl-CoA (2-Methylbut-2-enoyl-CoA), EC 4.2.1.17
   2-methylcrotonoyl-CoA(4-) + H2O ⇌ (2S,3S)-3-hydroxy-2-methylbutanoyl-CoA(4-)  (cytosol)
   Genes: DH51_RS07730

73. 3-hydroxyacyl-CoA dehydrogenase (2-Methylacetoacetyl-CoA), EC 1.1.1.35
   (2S,3S)-3-hydroxy-2-methylbutanoyl-CoA(4-) + NAD+ ⇌ 2-methylacetoacetyl-CoA(4-) + H+ + NADH  (cytosol)
   Genes: DH51_RS07730 and (DH51_RS07730 or DH51_RS04585)

74. Fatty-Acid- Coenzyme A Ligase (Tetradecanoate), EC 6.2.1.3
   ATP + CoA + tetradecanoate (n-C14:0) → AMP + Diphosphate + Tetradecanoyl-CoA (n-C14:0CoA)  (cytosol)
   Genes: DH51_RS09725 or DH51_RS07740 or DH51_RS07480

75. C160 Fatty Acid Activation, EC 6.2.1.3
   ATP + CoA + Hexadecanoate (n-C16:0) → AMP + Palmitoyl-CoA (n-C16:0CoA) + Diphosphate  (cytosol)
   Genes: DH51_RS09725 or DH51_RS07480 or DH51_RS07740

76. Fatty-Acid- Coenzyme A Ligase (Hexadecenoate)
   ATP + CoA + Hexadecenoate (n-C16:1) ⇌ AMP + Hexadecenoyl-CoA (n-C16:1CoA) + Diphosphate  (cytosol)
   Genes: DH51_RS09725 or DH51_RS07740 or DH51_RS07480

77. C180 Fatty Acid Activation, EC 6.2.1.3
   ATP + CoA + octadecanoate (n-C18:0) → AMP + Diphosphate + Stearoyl-CoA (n-C18:0CoA)  (cytosol)
   Genes: DH51_RS09725 or DH51_RS07480 or DH51_RS07740

78. C181 Fatty Acid Activation, EC 6.2.1.3
   ATP + CoA + octadecenoate (n-C18:1) → AMP + Octadecenoyl-CoA (n-C18:1CoA) + Diphosphate  (cytosol)
   Genes: DH51_RS09725 or DH51_RS07480 or DH51_RS07740

79. fatty-acid--CoA ligase (ANTEISO15), EC 6.2.1.3
   ATP + CoA + Fatty acid (Anteiso-C15:0) ⇌ fa4coa,Anteiso-C15:0 CoA Anteisopentadecanoyl-CoA + AMP + Diphosphate  (cytosol)
   Genes: DH51_RS09725 or DH51_RS07740 or DH51_RS07480

80. fatty-acid--CoA ligase (ANTEISO17), EC 6.2.1.3
   ATP + CoA + Fatty acid (Anteiso-C17:0) ⇌ fa12coa,Anteiso-C17:0 CoA Anteisoheptadecanoyl-CoA + AMP + Diphosphate  (cytosol)
   Genes: DH51_RS07480 or DH51_RS07740 or DH51_RS09725

81. fatty-acid--CoA ligase (ISO14), EC 6.2.1.3
   ATP + CoA + Fatty acid (Iso-C14:0) ⇌ AMP + fa1coa,Iso-C14:0 CoA Isotetradecanoyl-CoA + Diphosphate  (cytosol)
   Genes: DH51_RS09725 or DH51_RS07480 or DH51_RS07740

82. fatty-acid--CoA ligase (ISO15), EC 6.2.1.3
   ATP + CoA + Fatty acid (Iso-C15:0) ⇌ AMP + fa3coa,Iso-C15:0 CoA Isopentadecanoyl-CoA + Diphosphate  (cytosol)
   Genes: DH51_RS09725 or DH51_RS07480 or DH51_RS07740

83. fatty-acid--CoA ligase (ISO16), EC 6.2.1.3
   ATP + CoA + Fatty acid (iso-C16:0) ⇌ AMP + fa6coa,Iso-C16:0 CoA Isohexadecanoyl-CoA + Diphosphate  (cytosol)
   Genes: DH51_RS09725 or DH51_RS07480 or DH51_RS07740

84. fatty-acid--CoA ligase (ISO17), EC 6.2.1.3
   ATP + CoA + Fatty acid (Iso-C17:0) ⇌ AMP + fa11coa, Iso-C17:0 CoA Isoheptadecanoyl-CoA + Diphosphate  (cytosol)
   Genes: DH51_RS07480 or DH51_RS07740 or DH51_RS09725

85. 3-hydroxyacyl-CoA dehydrogenase (acetoacetyl-CoA), EC 1.1.1.35
   Acetoacetyl-CoA + H+ + NADH ⇌ (S)-3-hydroxybutanoyl-CoA(4-) + NAD+  (cytosol)
   Genes: DH51_RS07730 and (DH51_RS07730 or DH51_RS04585)

86. 3-hydroxyacyl-CoA dehydrogenase (3-oxohexanoyl-CoA), EC 1.1.1.35
   3-Oxohexanoyl-CoA + H+ + NADH ⇌ (S)-3-Hydroxyhexanoyl-CoA + NAD+  (cytosol)
   Genes: DH51_RS07730 and (DH51_RS04585 or DH51_RS07730)

87. 3-hydroxyacyl-CoA dehydrogenase (3-oxooctanoyl-CoA), EC 1.1.1.35
   3-Oxooctanoyl-CoA + H+ + NADH ⇌ (S)-3-Hydroxyoctanoyl-CoA + NAD+  (cytosol)
   Genes: DH51_RS07730 and (DH51_RS04585 or DH51_RS07730)

88. 3-hydroxyacyl-CoA dehydrogenase (3-oxodecanoyl-CoA), EC 1.1.1.35
   3-Oxodecanoyl-CoA + H+ + NADH ⇌ (S)-3-Hydroxydecanoyl-CoA + NAD+  (cytosol)
   Genes: DH51_RS07730 and (DH51_RS04585 or DH51_RS07730)

89. 3-hydroxyacyl-CoA dehydrogenase (3-oxododecanoyl-CoA), EC 1.1.1.35
   3-Oxododecanoyl-CoA + H+ + NADH ⇌ (S)-3-Hydroxydodecanoyl-CoA + NAD+  (cytosol)
   Genes: DH51_RS07730 and (DH51_RS07730 or DH51_RS04585)

90. 3-hydroxyacyl-CoA dehydrogenase (3-oxotetradecanoyl-CoA), EC 1.1.1.35
   3-Oxotetradecanoyl-CoA + H+ + NADH ⇌ (S)-3-Hydroxytetradecanoyl-CoA + NAD+  (cytosol)
   Genes: DH51_RS07730 and (DH51_RS07730 or DH51_RS04585)

91. 3-hydroxyacyl-CoA dehydrogenase (3-oxohexadecanoyl-CoA), EC 1.1.1.35
   3-oxopalmitoyl-CoA(4-) + H+ + NADH ⇌ (S)-3-Hydroxyhexadecanoyl-CoA + NAD+  (cytosol)
   Genes: (DH51_RS04585 or DH51_RS07730) and DH51_RS07730

92. 3-hydroxyadipyl-CoA dehydrogenase (NADH), EC 1.1.1.35
   (3S)-3-Hydroxyadipyl-CoA + NAD+ → H+ + NADH + 3-Oxoadipyl-CoA  (cytosol)
   Genes: DH51_RS07730 and (DH51_RS07730 or DH51_RS04585)

93. beta-ketoacyl-ACP synthase, EC 2.3.1.41
   Acetyl-ACP + H+ + Malonyl-[acyl-carrier protein] → acyl carrier protein + Acetoacetyl-ACP + CO2  (cytosol)
   Genes: DH51_RS11555 and DH51_RS11560

94. 3-oxoacyl-[acyl-carrier-protein] reductase (n-C4:0), EC 1.1.1.100
   Acetoacetyl-ACP + H+ + NADPH ⇌ (3R)-3-Hydroxyacyl-[acyl-carrier protein] + NADP+  (cytosol)
   Genes: DH51_RS12835

95. 3-hydroxyacyl-[acyl-carrier-protein] dehydratase (n-C4:0), EC 4.2.1.59
   (3R)-3-Hydroxyacyl-[acyl-carrier protein] → But-2-enoyl-[acyl-carrier protein] + H2O  (cytosol)

96. enoyl-[acyl-carrier-protein] reductase (NADH) (n-C4:0), EC 1.3.1.9
   But-2-enoyl-[acyl-carrier protein] + H+ + NADH → Butyryl-ACP (n-C4:0ACP) + NAD+  (cytosol)
   Genes: DH51_RS11690

97. 3-oxoacyl-[acyl-carrier-protein] synthase (n-C6:0), EC 2.3.1.41
   Butyryl-ACP (n-C4:0ACP) + H+ + Malonyl-[acyl-carrier protein] → 3-Oxohexanoyl-[acyl-carrier protein] + acyl carrier protein + CO2  (cytosol)
   Genes: DH51_RS11555 and DH51_RS11560

98. 3-oxoacyl-[acyl-carrier-protein] reductase (n-C6:0), EC 1.1.1.100
   3-Oxohexanoyl-[acyl-carrier protein] + H+ + NADPH ⇌ (R)-3-Hydroxyhexanoyl-[acyl-carrier protein] + NADP+  (cytosol)
   Genes: DH51_RS12835

99. 3-hydroxyacyl-[acyl-carrier-protein] dehydratase (n-C6:0), EC 4.2.1.59
   (R)-3-Hydroxyhexanoyl-[acyl-carrier protein] → H2O + trans-Hex-2-enoyl-[acyl-carrier protein]  (cytosol)

100. enoyl-[acyl-carrier-protein] reductase (NADH) (n-C6:0), EC 1.3.1.9
   H+ + NADH + trans-Hex-2-enoyl-[acyl-carrier protein] → Hexanoyl-ACP (n-C6:0ACP) + NAD+  (cytosol)
   Genes: DH51_RS11690

101. 3-oxoacyl-[acyl-carrier-protein] synthase (n-C8:0), EC 2.3.1.41
   H+ + Hexanoyl-ACP (n-C6:0ACP) + Malonyl-[acyl-carrier protein] → 3-Oxooctanoyl-[acyl-carrier protein] + acyl carrier protein + CO2  (cytosol)
   Genes: DH51_RS11560 and DH51_RS11555

102. 3-oxoacyl-[acyl-carrier-protein] reductase (n-C8:0), EC 1.1.1.100
   3-Oxooctanoyl-[acyl-carrier protein] + H+ + NADPH ⇌ (R)-3-Hydroxyoctanoyl-[acyl-carrier protein] + NADP+  (cytosol)
   Genes: DH51_RS12835

103. 3-hydroxyacyl-[acyl-carrier-protein] dehydratase (n-C8:0), EC 4.2.1.59
   (R)-3-Hydroxyoctanoyl-[acyl-carrier protein] → H2O + trans-Oct-2-enoyl-[acyl-carrier protein]  (cytosol)

104. enoyl-[acyl-carrier-protein] reductase (NADH) (n-C8:0), EC 1.3.1.9
   H+ + NADH + trans-Oct-2-enoyl-[acyl-carrier protein] → NAD+ + Octanoyl-ACP (n-C8:0ACP)  (cytosol)
   Genes: DH51_RS11690

105. 3-oxoacyl-[acyl-carrier-protein] synthase (n-C10:0), EC 2.3.1.41
   H+ + Malonyl-[acyl-carrier protein] + Octanoyl-ACP (n-C8:0ACP) → 3-Oxodecanoyl-[acyl-carrier protein] + acyl carrier protein + CO2  (cytosol)
   Genes: DH51_RS11555 and DH51_RS11560

106. 3-oxoacyl-[acyl-carrier-protein] reductase (n-C10:0), EC 1.1.1.100
   3-Oxodecanoyl-[acyl-carrier protein] + H+ + NADPH ⇌ (R)-3-Hydroxydecanoyl-[acyl-carrier protein] + NADP+  (cytosol)
   Genes: DH51_RS12835

107. 3-hydroxyacyl-[acyl-carrier-protein] dehydratase (n-C10:0), EC 4.2.1.59
   (R)-3-Hydroxydecanoyl-[acyl-carrier protein] → H2O + trans-Dec-2-enoyl-[acyl-carrier protein]  (cytosol)

108. enoyl-[acyl-carrier-protein] reductase (NADH) (n-C10:0), EC 1.3.1.9
   H+ + NADH + trans-Dec-2-enoyl-[acyl-carrier protein] → Decanoyl-ACP (n-C10:0ACP) + NAD+  (cytosol)
   Genes: DH51_RS11690

109. 3-oxoacyl-[acyl-carrier-protein] synthase (n-C12:0), EC 2.3.1.41
   Decanoyl-ACP (n-C10:0ACP) + H+ + Malonyl-[acyl-carrier protein] → 3-Oxododecanoyl-[acyl-carrier protein] + acyl carrier protein + CO2  (cytosol)
   Genes: DH51_RS11560 and DH51_RS11555

110. 3-oxoacyl-[acyl-carrier-protein] reductase (n-C12:0), EC 1.1.1.100
   3-Oxododecanoyl-[acyl-carrier protein] + H+ + NADPH ⇌ (R)-3-Hydroxydodecanoyl-[acyl-carrier protein] + NADP+  (cytosol)
   Genes: DH51_RS12835

111. 3-hydroxyacyl-[acyl-carrier-protein] dehydratase (n-C12:0), EC 4.2.1.59
   (R)-3-Hydroxydodecanoyl-[acyl-carrier protein] → H2O + trans-Dodec-2-enoyl-[acyl-carrier protein]  (cytosol)

112. enoyl-[acyl-carrier-protein] reductase (NADH) (n-C12:0), EC 1.3.1.9
   H+ + NADH + trans-Dodec-2-enoyl-[acyl-carrier protein] → Dodecanoyl-ACP (n-C12:0ACP) + NAD+  (cytosol)
   Genes: DH51_RS11690

113. 3-oxoacyl-[acyl-carrier-protein] synthase (n-C14:0), EC 2.3.1.41
   Dodecanoyl-ACP (n-C12:0ACP) + H+ + Malonyl-[acyl-carrier protein] → 3-Oxotetradecanoyl-[acyl-carrier protein] + acyl carrier protein + CO2  (cytosol)
   Genes: DH51_RS11560 and DH51_RS11555

114. 3-oxoacyl-[acyl-carrier-protein] reductase (n-C14:0), EC 1.1.1.100
   3-Oxotetradecanoyl-[acyl-carrier protein] + H+ + NADPH ⇌ (R)-3-Hydroxytetradecanoyl-[acyl-carrier protein] + NADP+  (cytosol)
   Genes: DH51_RS12835

115. 3-hydroxyacyl-[acyl-carrier-protein] dehydratase (n-C14:0), EC 4.2.1.59
   (R)-3-Hydroxytetradecanoyl-[acyl-carrier protein] → H2O + trans-Tetradec-2-enoyl-[acyl-carrier protein]  (cytosol)

116. enoyl-[acyl-carrier-protein] reductase (NADH) (n-C14:0), EC 1.3.1.9
   H+ + NADH + trans-Tetradec-2-enoyl-[acyl-carrier protein] → Myristoyl-ACP (n-C14:0ACP) + NAD+  (cytosol)
   Genes: DH51_RS11690

117. 3-oxoacyl-[acyl-carrier-protein] synthase (n-C16:0), EC 2.3.1.41
   H+ + Malonyl-[acyl-carrier protein] + Myristoyl-ACP (n-C14:0ACP) → 3-Oxohexadecanoyl-[acyl-carrier protein] + acyl carrier protein + CO2  (cytosol)
   Genes: DH51_RS11560 and DH51_RS11555

118. 3-oxoacyl-[acyl-carrier-protein] reductase (n-C16:0), EC 1.1.1.100
   3-Oxohexadecanoyl-[acyl-carrier protein] + H+ + NADPH ⇌ R-3-hydroxypalmitoyl-[acyl-carrier protein] + NADP+  (cytosol)
   Genes: DH51_RS12835

119. 3-hydroxyacyl-[acyl-carrier-protein] dehydratase (n-C16:0), EC 4.2.1.59
   R-3-hydroxypalmitoyl-[acyl-carrier protein] → H2O + trans-Hexadec-2-enoyl-[acyl-carrier protein]  (cytosol)

120. enoyl-[acyl-carrier-protein] reductase (NADH) (n-C16:0), EC 1.3.1.9
   H+ + NADH + trans-Hexadec-2-enoyl-[acyl-carrier protein] → NAD+ + Palmitoyl-ACP (n-C16:0ACP)  (cytosol)
   Genes: DH51_RS11690

121. 3-oxoacyl-[acyl-carrier-protein] synthase (n-C18:0), EC 2.3.1.41
   H+ + Malonyl-[acyl-carrier protein] + Palmitoyl-ACP (n-C16:0ACP) → 3-Oxooctadecanoyl-[acyl-carrier protein] + acyl carrier protein + CO2  (cytosol)
   Genes: DH51_RS11560 and DH51_RS11555

122. 3-oxoacyl-[acyl-carrier-protein] reductase (n-C18:0), EC 1.1.1.100
   3-Oxooctadecanoyl-[acyl-carrier protein] + H+ + NADPH ⇌ (R)-3-Hydroxyoctadecanoyl-[acyl-carrier protein] + NADP+  (cytosol)
   Genes: DH51_RS12835

123. 3-hydroxyacyl-[acyl-carrier-protein] dehydratase (n-C18:0), EC 4.2.1.59
   (R)-3-Hydroxyoctadecanoyl-[acyl-carrier protein] → H2O + trans-octadec-2-enoyl-[acyl-carrier protein]  (cytosol)

124. enoyl-[acyl-carrier-protein] reductase (NADH) (n-C18:0), EC 1.3.1.9
   H+ + NADH + trans-octadec-2-enoyl-[acyl-carrier protein] → NAD+ + Octadecanoyl-ACP (n-C18:0ACP)  (cytosol)
   Genes: DH51_RS11690